A KEGG organism pathway
Organism: Xenorhabdus nematophila ATCC 19061 (Prokaryotes > Bacteria > Enterobacteria > Xenorhabdus) (part 1 of 3)
Derived from the reference map by orthology, which does not show that the pathway is active here.

## Reaction sequence 1
1. L-Glutamate <=> L-Glutamyl-tRNA(Glu). tRNA(Glu) + L-Glutamate + ATP <=> L-Glutamyl-tRNA(Glu) + Diphosphate + AMP (R05578, EC 6.1.1.17). Catalysed by glutamyl-tRNA synthetase: gltX (XNC1_3205).
2. L-Glutamyl-tRNA(Glu) <=> (S)-4-Amino-5-oxopentanoate. L-Glutamyl-tRNA(Glu) + NADPH + H+ <=> (S)-4-Amino-5-oxopentanoate + tRNA(Glu) + NADP+ (R04109, EC 1.2.1.70). Catalysed by glutamyl-tRNA reductase: hemA (XNC1_2111).
3. (S)-4-Amino-5-oxopentanoate <=> 5-Aminolevulinate. 5-Aminolevulinate <=> (S)-4-Amino-5-oxopentanoate (R02272, EC 5.4.3.8). Catalysed by glutamate-1-semialdehyde 2,1-aminomutase: hemL (XNC1_0891).
4. 5-Aminolevulinate <=> Porphobilinogen. 2 5-Aminolevulinate <=> Porphobilinogen + 2 H2O (R00036, EC 4.2.1.24). Catalysed by porphobilinogen synthase: hemB (XNC1_3880).
5. Porphobilinogen <=> Hydroxymethylbilane. 4 Porphobilinogen + H2O <=> Hydroxymethylbilane + 4 Ammonia (R00084, EC 2.5.1.61). Catalysed by hydroxymethylbilane synthase: hemC (XNC1_0405).
6. Hydroxymethylbilane <=> Uroporphyrinogen III. Hydroxymethylbilane <=> Uroporphyrinogen III + H2O (R03165, EC 4.2.1.75). Catalysed by uroporphyrinogen-III synthase: hemD (XNC1_0404).
7. Uroporphyrinogen III <=> Coproporphyrinogen III. Uroporphyrinogen III <=> Coproporphyrinogen III + 4 CO2 (R03197, EC 4.1.1.37). Catalysed by uroporphyrinogen decarboxylase: hemE (XNC1_0618).
8. Coproporphyrinogen III <=> Protoporphyrinogen IX. Coproporphyrinogen III + Oxygen <=> Protoporphyrinogen IX + 2 CO2 + 2 H2O (R03220, EC 1.3.3.3). Catalysed by coproporphyrinogen III oxidase: hemF (XNC1_3326). Alternatively: Coproporphyrinogen III + 2 S-Adenosyl-L-methionine <=> Protoporphyrinogen IX + 2 CO2 + 2 L-Methionine + 2 5'-Deoxyadenosine (R06895, EC 1.3.98.3). Catalysed by oxygen-independent coproporphyrinogen III oxidase: hemN (XNC1_4415).
9. Protoporphyrinogen IX <=> Protoporphyrin. Protoporphyrinogen IX + 3 Quinone <=> Protoporphyrin + 3 Hydroquinone (R09489, EC 1.3.5.3). Catalysed by menaquinone-dependent protoporphyrinogen oxidase: hemG (XNC1_3871).
10. Protoporphyrin <=> Heme. Protoporphyrin + Fe2+ <=> Heme + 2 H+ (R00310, EC 4.98.1.1). Catalysed by protoporphyrin/coproporphyrin ferrochelatase: hemH (XNC1_0947).

## Reaction sequence 2
1. Pyruvate <=> (S)-2-Acetolactate. (S)-2-Acetolactate + CO2 <=> 2 Pyruvate (R00226, EC 2.2.1.6). Catalysed by acetolactate synthase I/II/III large subunit: XNC1_0368, ilvI (XNC1_1045), XNC1_3581; acetolactate synthase I/III small subunit: ilvH (XNC1_1046); acetolactate synthase II small subunit: ilvM (XNC1_0369).
2. (S)-2-Acetolactate <=> 3-Hydroxy-3-methyl-2-oxobutanoic acid (R05071, EC 1.1.1.86). Catalysed by ketol-acid reductoisomerase: ilvC (XNC1_0376).
3. 3-Hydroxy-3-methyl-2-oxobutanoic acid <=> (R)-2,3-Dihydroxy-3-methylbutanoate. (R)-2,3-Dihydroxy-3-methylbutanoate + NADP+ <=> 3-Hydroxy-3-methyl-2-oxobutanoic acid + NADPH + H+ (R04440, EC 1.1.1.86). Catalysed by ketol-acid reductoisomerase: ilvC.
Alternative to steps 2-3: (S)-2-Acetolactate => (R)-2,3-Dihydroxy-3-methylbutanoate. (R)-2,3-Dihydroxy-3-methylbutanoate + NADP+ <=> (S)-2-Acetolactate + NADPH + H+ (R04439, EC 1.1.1.86). Catalysed by ketol-acid reductoisomerase: ilvC.
4. (R)-2,3-Dihydroxy-3-methylbutanoate <=> 3-Methyl-2-oxobutanoic acid. (R)-2,3-Dihydroxy-3-methylbutanoate <=> 3-Methyl-2-oxobutanoic acid + H2O (R04441, EC 4.2.1.9). Catalysed by dihydroxy-acid dehydratase: ilvD (XNC1_0371).
5. 3-Methyl-2-oxobutanoic acid <=> L-Valine. L-Valine + 2-Oxoglutarate <=> 3-Methyl-2-oxobutanoic acid + L-Glutamate (R01214, EC 2.6.1.42). Catalysed by branched-chain amino acid aminotransferase: ilvE (XNC1_0370).
6. New starting compound: 2-Oxobutanoate <=> (S)-2-Aceto-2-hydroxybutanoate. Pyruvate + 2-Oxobutanoate <=> (S)-2-Aceto-2-hydroxybutanoate + CO2 (R08648, EC 2.2.1.6). Catalysed by acetolactate synthase I/II/III large subunit: XNC1_0368, ilvI, XNC1_3581; acetolactate synthase I/III small subunit: ilvH; acetolactate synthase II small subunit: ilvM.
7. (S)-2-Aceto-2-hydroxybutanoate <=> (R)-3-Hydroxy-3-methyl-2-oxopentanoate (R05069, EC 1.1.1.86). Catalysed by ketol-acid reductoisomerase: ilvC.
8. (R)-3-Hydroxy-3-methyl-2-oxopentanoate <=> (R)-2,3-Dihydroxy-3-methylpentanoate. (R)-2,3-Dihydroxy-3-methylpentanoate + NADP+ <=> (R)-3-Hydroxy-3-methyl-2-oxopentanoate + NADPH + H+ (R05068, EC 1.1.1.86). Catalysed by ketol-acid reductoisomerase: ilvC.
9. (R)-2,3-Dihydroxy-3-methylpentanoate <=> (S)-3-Methyl-2-oxopentanoic acid. (R)-2,3-Dihydroxy-3-methylpentanoate <=> (S)-3-Methyl-2-oxopentanoic acid + H2O (R05070, EC 4.2.1.9). Catalysed by dihydroxy-acid dehydratase: ilvD.
10. (S)-3-Methyl-2-oxopentanoic acid <=> L-Isoleucine. L-Isoleucine + 2-Oxoglutarate <=> (S)-3-Methyl-2-oxopentanoic acid + L-Glutamate (R02199, EC 2.6.1.42). Catalysed by branched-chain amino acid aminotransferase: ilvE.

## Reaction sequence 3
1. 5-Phospho-alpha-D-ribose 1-diphosphate <=> 1-(5-Phospho-D-ribosyl)-ATP. 1-(5-Phospho-D-ribosyl)-ATP + Diphosphate <=> ATP + 5-Phospho-alpha-D-ribose 1-diphosphate (R01071, EC 2.4.2.17). Catalysed by ATP phosphoribosyltransferase: hisG (XNC1_1520).
2. 1-(5-Phospho-D-ribosyl)-ATP <=> Phosphoribosyl-AMP. 1-(5-Phospho-D-ribosyl)-ATP + H2O <=> Phosphoribosyl-AMP + Diphosphate (R04035, EC 3.6.1.31). Catalysed by phosphoribosyl-AMP cyclohydrolase / phosphoribosyl-ATP pyrophosphohydrolase: hisI (XNC1_1513).
3. Phosphoribosyl-AMP <=> 5-(5-Phospho-D-ribosylaminoformimino)-1-(5-phosphoribosyl)-imidazole-4-carboxamide. Phosphoribosyl-AMP + H2O <=> 5-(5-Phospho-D-ribosylaminoformimino)-1-(5-phosphoribosyl)-imidazole-4-carboxamide (R04037, EC 3.5.4.19). Catalysed by phosphoribosyl-AMP cyclohydrolase / phosphoribosyl-ATP pyrophosphohydrolase: hisI.
4. 5-(5-Phospho-D-ribosylaminoformimino)-1-(5-phosphoribosyl)-imidazole-4-carboxamide <=> N-(5'-Phospho-D-1'-ribulosylformimino)-5-amino-1-(5''-phospho-D-ribosyl)-4-imidazolecarboxamide (R04640, EC 5.3.1.16). Catalysed by phosphoribosylformimino-5-aminoimidazole carboxamide ribotide isomerase: hisA (XNC1_1515); phosphoribosyl isomerase A: XNC1_2201.
5. N-(5'-Phospho-D-1'-ribulosylformimino)-5-amino-1-(5''-phospho-D-ribosyl)-4-imidazolecarboxamide <=> D-erythro-1-(Imidazol-4-yl)glycerol 3-phosphate. N-(5'-Phospho-D-1'-ribulosylformimino)-5-amino-1-(5''-phospho-D-ribosyl)-4-imidazolecarboxamide + L-Glutamine <=> D-erythro-1-(Imidazol-4-yl)glycerol 3-phosphate + 1-(5'-Phosphoribosyl)-5-amino-4-imidazolecarboxamide + L-Glutamate (R04558, EC 4.3.2.10). Catalysed by imidazole glycerol-phosphate synthase subunit HisF: hisF (XNC1_1514); imidazole glycerol-phosphate synthase subunit HisH: hisH (XNC1_1516).
6. D-erythro-1-(Imidazol-4-yl)glycerol 3-phosphate <=> 3-(Imidazol-4-yl)-2-oxopropyl phosphate. D-erythro-1-(Imidazol-4-yl)glycerol 3-phosphate <=> 3-(Imidazol-4-yl)-2-oxopropyl phosphate + H2O (R03457, EC 4.2.1.19). Catalysed by imidazoleglycerol-phosphate dehydratase / histidinol-phosphatase: hisB (XNC1_1517).
7. 3-(Imidazol-4-yl)-2-oxopropyl phosphate <=> L-Histidinol phosphate. L-Histidinol phosphate + 2-Oxoglutarate <=> 3-(Imidazol-4-yl)-2-oxopropyl phosphate + L-Glutamate (R03243, EC 2.6.1.9). Catalysed by histidinol-phosphate aminotransferase: XNC1_1308, hisC (XNC1_1518).
8. L-Histidinol phosphate <=> L-Histidinol. L-Histidinol phosphate + H2O <=> L-Histidinol + Orthophosphate (R03013, EC 3.1.3.15). Catalysed by imidazoleglycerol-phosphate dehydratase / histidinol-phosphatase: hisB; histidinol-phosphatase: XNC1_4359.
9. L-Histidinol <=> L-Histidinal. L-Histidinol + NAD+ <=> L-Histidinal + NADH + H+ (R03012, EC 1.1.1.23). Catalysed by histidinol dehydrogenase: hisD (XNC1_1519).
10. L-Histidinal <=> L-Histidine. L-Histidinal + H2O + NAD+ <=> L-Histidine + NADH + H+ (R01163, EC 1.1.1.23). Catalysed by histidinol dehydrogenase: hisD.

## Reaction sequence 4
1. GTP <=> 2,5-Diamino-6-(5-phospho-D-ribosylamino)pyrimidin-4(3H)-one. GTP + 4 H2O <=> Formate + 2,5-Diamino-6-(5-phospho-D-ribosylamino)pyrimidin-4(3H)-one + 2 Orthophosphate (R00425, EC 3.5.4.25). Catalysed by GTP cyclohydrolase II: ribA (XNC1_2414).
2. 2,5-Diamino-6-(5-phospho-D-ribosylamino)pyrimidin-4(3H)-one <=> 5-Amino-6-(5'-phosphoribosylamino)uracil. 2,5-Diamino-6-(5-phospho-D-ribosylamino)pyrimidin-4(3H)-one + H2O <=> 5-Amino-6-(5'-phosphoribosylamino)uracil + Ammonia (R03459, EC 3.5.4.26). Catalysed by diaminohydroxyphosphoribosylaminopyrimidine deaminase / 5-amino-6-(5-phosphoribosylamino)uracil reductase: ribD (XNC1_0764).
3. 5-Amino-6-(5'-phosphoribosylamino)uracil <=> 5-Amino-6-(5'-phospho-D-ribitylamino)uracil. 5-Amino-6-(5'-phospho-D-ribitylamino)uracil + NADP+ <=> 5-Amino-6-(5'-phosphoribosylamino)uracil + NADPH + H+ (R03458, EC 1.1.1.193). Catalysed by diaminohydroxyphosphoribosylaminopyrimidine deaminase / 5-amino-6-(5-phosphoribosylamino)uracil reductase: ribD.
4. 5-Amino-6-(5'-phospho-D-ribitylamino)uracil <=> 5-Amino-6-(1-D-ribitylamino)uracil. 5-Amino-6-(5'-phospho-D-ribitylamino)uracil + H2O <=> 5-Amino-6-(1-D-ribitylamino)uracil + Orthophosphate (R07280, EC 3.1.3.104). Catalysed by FMN hydrolase / 5-amino-6-(5-phospho-D-ribitylamino)uracil phosphatase: yigB (XNC1_0412).
5. New starting compound: D-Ribulose 5-phosphate <=> L-3,4-Dihydroxybutan-2-one 4-phosphate. D-Ribulose 5-phosphate <=> L-3,4-Dihydroxybutan-2-one 4-phosphate + Formate (R07281, EC 4.1.99.12). Catalysed by 3,4-dihydroxy 2-butanone 4-phosphate synthase: ribB (XNC1_4082).
6. 5-Amino-6-(1-D-ribitylamino)uracil + L-3,4-Dihydroxybutan-2-one 4-phosphate <=> 6,7-Dimethyl-8-(D-ribityl)lumazine. 5-Amino-6-(1-D-ribitylamino)uracil + L-3,4-Dihydroxybutan-2-one 4-phosphate <=> 6,7-Dimethyl-8-(D-ribityl)lumazine + 2 H2O + Orthophosphate (R04457, EC 2.5.1.78). Catalysed by 6,7-dimethyl-8-ribityllumazine synthase: ribE (XNC1_0765).
7. 6,7-Dimethyl-8-(D-ribityl)lumazine <=> Riboflavin. 2 6,7-Dimethyl-8-(D-ribityl)lumazine <=> Riboflavin + 5-Amino-6-(1-D-ribitylamino)uracil (R00066, EC 2.5.1.9). Catalysed by riboflavin synthase: ribC (XNC1_1872).
8. Riboflavin <=> FMN. ATP + Riboflavin <=> ADP + FMN (R00549, EC 2.7.1.26). Catalysed by riboflavin kinase / FMN adenylyltransferase: ribF (XNC1_3786).
9. FMN <=> FAD. ATP + FMN <=> Diphosphate + FAD (R00161, EC 2.7.7.2). Catalysed by riboflavin kinase / FMN adenylyltransferase: ribF.

## Reaction sequence 5
1. Chorismate <=> Isochorismate (R01717, EC 5.4.4.2). Catalysed by menaquinone-specific isochorismate synthase: menF (XNC1_2842).
2. Isochorismate <=> 2-Succinyl-5-enolpyruvyl-6-hydroxy-3-cyclohexene-1-carboxylate. Isochorismate + 2-Oxoglutarate <=> 2-Succinyl-5-enolpyruvyl-6-hydroxy-3-cyclohexene-1-carboxylate + CO2 (R08165, EC 2.2.1.9). Catalysed by 2-succinyl-5-enolpyruvyl-6-hydroxy-3-cyclohexene-1-carboxylate synthase: menD (XNC1_2845).
3. 2-Succinyl-5-enolpyruvyl-6-hydroxy-3-cyclohexene-1-carboxylate <=> (1R,6R)-6-Hydroxy-2-succinylcyclohexa-2,4-diene-1-carboxylate. 2-Succinyl-5-enolpyruvyl-6-hydroxy-3-cyclohexene-1-carboxylate <=> (1R,6R)-6-Hydroxy-2-succinylcyclohexa-2,4-diene-1-carboxylate + Pyruvate (R08166, EC 4.2.99.20). Catalysed by 2-succinyl-6-hydroxy-2,4-cyclohexadiene-1-carboxylate synthase: yfbB (XNC1_2846).
4. (1R,6R)-6-Hydroxy-2-succinylcyclohexa-2,4-diene-1-carboxylate <=> 2-Succinylbenzoate. 2-Succinylbenzoate + H2O <=> (1R,6R)-6-Hydroxy-2-succinylcyclohexa-2,4-diene-1-carboxylate (R04031, EC 4.2.1.113). Catalysed by o-succinylbenzoate synthase: menC (XNC1_2848).
5. 2-Succinylbenzoate <=> 2-Succinylbenzoyl-CoA. ATP + 2-Succinylbenzoate + CoA <=> AMP + Diphosphate + 2-Succinylbenzoyl-CoA (R04030, EC 6.2.1.26). Catalysed by o-succinylbenzoate---CoA ligase: menE (XNC1_2849).
6. 2-Succinylbenzoyl-CoA <=> 1,4-Dihydroxy-2-naphthoyl-CoA. 2-Succinylbenzoyl-CoA <=> 1,4-Dihydroxy-2-naphthoyl-CoA + H2O (R07263, EC 4.1.3.36). Catalysed by naphthoate synthase: menB (XNC1_2847).
7. 1,4-Dihydroxy-2-naphthoyl-CoA <=> 1,4-Dihydroxy-2-naphthoate. 1,4-Dihydroxy-2-naphthoyl-CoA + H2O <=> 1,4-Dihydroxy-2-naphthoate + CoA (R07262, EC 3.1.2.28). Catalysed by 1,4-dihydroxy-2-naphthoyl-CoA hydrolase: XNC1_1865.
8. 1,4-Dihydroxy-2-naphthoate + all-trans-Polyprenyl diphosphate <=> Demethylmenaquinol. all-trans-Polyprenyl diphosphate + 1,4-Dihydroxy-2-naphthoate <=> Demethylmenaquinol + Diphosphate + CO2 (R10757, EC 2.5.1.74). Catalysed by 1,4-dihydroxy-2-naphthoate polyprenyltransferase: menA (XNC1_0218).
9. Demethylmenaquinol <=> Menaquinol. Demethylmenaquinol + S-Adenosyl-L-methionine <=> Menaquinol + S-Adenosyl-L-homocysteine (R09736, EC 2.1.1.163). Catalysed by demethylmenaquinone methyltransferase / 2-methoxy-6-polyprenyl-1,4-benzoquinol methylase: ubiE (XNC1_3886).

## Reaction sequence 6
1. Chorismate <=> 4-Hydroxybenzoate. 4-Hydroxybenzoate + Pyruvate <=> Chorismate (R01302, EC 4.1.3.40). Catalysed by chorismate lyase: ubiC (XNC1_3939).
2. 4-Hydroxybenzoate + all-trans-Polyprenyl diphosphate <=> 4-Hydroxy-3-polyprenylbenzoate. all-trans-Polyprenyl diphosphate + 4-Hydroxybenzoate <=> 4-Hydroxy-3-polyprenylbenzoate + Diphosphate (R05000, EC 2.5.1.39). Catalysed by 4-hydroxybenzoate polyprenyltransferase: ubiA (XNC1_3938).
3. 4-Hydroxy-3-polyprenylbenzoate <=> 2-Polyprenylphenol. 2-Polyprenylphenol + CO2 <=> 4-Hydroxy-3-polyprenylbenzoate (R04985, EC 4.1.1.98). Catalysed by 4-hydroxy-3-polyprenylbenzoate decarboxylase: ubiD (XNC1_3878); flavin prenyltransferase: ubiX (XNC1_3159).
4. 2-Polyprenylphenol <=> 2-Polyprenyl-6-hydroxyphenol. 2-Polyprenylphenol + NADPH + H+ + Oxygen <=> 2-Polyprenyl-6-hydroxyphenol + NADP+ + H2O (R08768, EC 1.14.13.240). Catalysed by 2-polyprenylphenol 6-hydroxylase: visC (XNC1_1107).
5. 2-Polyprenyl-6-hydroxyphenol <=> 2-Polyprenyl-6-methoxyphenol. 2-Polyprenyl-6-hydroxyphenol + S-Adenosyl-L-methionine <=> 2-Polyprenyl-6-methoxyphenol + S-Adenosyl-L-homocysteine (R08769, EC 2.1.1.222). Catalysed by 2-polyprenyl-6-hydroxyphenyl methylase / 3-demethylubiquinone-9 3-methyltransferase: ubiG (XNC1_2856).
6. 2-Polyprenyl-6-methoxyphenol <=> 2-Methoxy-6-all-trans-polyprenyl-1,4-benzoquinol. 2-Polyprenyl-6-methoxyphenol + Oxygen <=> 2-Methoxy-6-all-trans-polyprenyl-1,4-benzoquinol + H2O (R12658, EC 1.14.13.-). Catalysed by 2-octaprenyl-6-methoxyphenol hydroxylase: ubiH (XNC1_1106).
7. 2-Methoxy-6-all-trans-polyprenyl-1,4-benzoquinol <=> 5-Methoxy-2-methyl-3-(all-trans-polyprenyl)benzene-1,4-diol. S-Adenosyl-L-methionine + 2-Methoxy-6-all-trans-polyprenyl-1,4-benzoquinol <=> S-Adenosyl-L-homocysteine + 5-Methoxy-2-methyl-3-(all-trans-polyprenyl)benzene-1,4-diol (R09737, EC 2.1.1.201). Catalysed by demethylmenaquinone methyltransferase / 2-methoxy-6-polyprenyl-1,4-benzoquinol methylase: ubiE.
8. 5-Methoxy-2-methyl-3-(all-trans-polyprenyl)benzene-1,4-diol <=> 3-Demethylubiquinol. 5-Methoxy-2-methyl-3-(all-trans-polyprenyl)benzene-1,4-diol + Reduced acceptor + Oxygen <=> 3-Demethylubiquinol + Acceptor + H2O (R12067, EC 1.14.99.60). Catalysed by 3-demethoxyubiquinol 3-hydroxylase: ubiF (XNC1_1348).
9. 3-Demethylubiquinol <=> Ubiquinol. S-Adenosyl-L-methionine + 3-Demethylubiquinol <=> S-Adenosyl-L-homocysteine + Ubiquinol (R12657, EC 2.1.1.64). Catalysed by 2-polyprenyl-6-hydroxyphenyl methylase / 3-demethylubiquinone-9 3-methyltransferase: ubiG.

## Reaction sequence 7
1. L-Glutamyl-tRNA(Glu) <=> (S)-4-Amino-5-oxopentanoate. Reaction R04109 (hemA), as in step 2 of reaction sequence 1.
2. (S)-4-Amino-5-oxopentanoate <=> 5-Aminolevulinate. Reaction R02272 (hemL), as in step 3 of reaction sequence 1.
3. 5-Aminolevulinate <=> Porphobilinogen. Reaction R00036 (hemB), as in step 4 of reaction sequence 1.
4. Porphobilinogen <=> Hydroxymethylbilane. Reaction R00084 (hemC), as in step 5 of reaction sequence 1.
5. Hydroxymethylbilane <=> Uroporphyrinogen III. Reaction R03165 (hemD), as in step 6 of reaction sequence 1.
6. Uroporphyrinogen III <=> Precorrin 2. 2 S-Adenosyl-L-methionine + Uroporphyrinogen III <=> 2 S-Adenosyl-L-homocysteine + Precorrin 2 (R03194, EC 2.1.1.107). Catalysed by uroporphyrin-III C-methyltransferase / precorrin-2 dehydrogenase / sirohydrochlorin ferrochelatase: cysG (XNC1_3857); uroporphyrin-III C-methyltransferase: XNC1_1147; uroporphyrin-III C-methyltransferase: hemX (XNC1_0403).
7. Precorrin 2 <=> Sirohydrochlorin. Precorrin 2 + NAD+ <=> Sirohydrochlorin + NADH + H+ (R03947, EC 1.3.1.76). Catalysed by uroporphyrin-III C-methyltransferase / precorrin-2 dehydrogenase / sirohydrochlorin ferrochelatase: cysG.
8. Sirohydrochlorin <=> Siroheme. Siroheme + 2 H+ <=> Fe2+ + Sirohydrochlorin (R02864, EC 4.99.1.4). Catalysed by uroporphyrin-III C-methyltransferase / precorrin-2 dehydrogenase / sirohydrochlorin ferrochelatase: cysG.

## Reaction sequence 8
1. Phosphoenolpyruvate + D-Erythrose 4-phosphate <=> 2-Dehydro-3-deoxy-D-arabino-heptonate 7-phosphate. Phosphoenolpyruvate + D-Erythrose 4-phosphate + H2O <=> 2-Dehydro-3-deoxy-D-arabino-heptonate 7-phosphate + Orthophosphate (R01826, EC 2.5.1.54). Catalysed by 3-deoxy-7-phosphoheptulonate synthase: aroF (XNC1_1274), aroG (XNC1_1424).
2. 2-Dehydro-3-deoxy-D-arabino-heptonate 7-phosphate <=> 3-Dehydroquinate. 2-Dehydro-3-deoxy-D-arabino-heptonate 7-phosphate <=> 3-Dehydroquinate + Orthophosphate (R03083, EC 4.2.3.4). Catalysed by 3-dehydroquinate synthase: aroB (XNC1_0061).
3. 3-Dehydroquinate <=> 3-Dehydroshikimate. 3-Dehydroquinate <=> 3-Dehydroshikimate + H2O (R03084, EC 4.2.1.10). Catalysed by 3-dehydroquinate dehydratase II: aroQ (XNC1_0793).
4. 3-Dehydroshikimate <=> Shikimate. Shikimate + NADP+ <=> 3-Dehydroshikimate + NADPH + H+ (R02413, EC 1.1.1.25). Catalysed by shikimate dehydrogenase: aroE (XNC1_0354).
5. Shikimate <=> Shikimate 3-phosphate. ATP + Shikimate <=> ADP + Shikimate 3-phosphate (R02412, EC 2.7.1.71). Catalysed by shikimate kinase: aroK (XNC1_0062), aroL (XNC1_1257).
6. Shikimate 3-phosphate <=> 5-O-(1-Carboxyvinyl)-3-phosphoshikimate. Phosphoenolpyruvate + Shikimate 3-phosphate <=> Orthophosphate + 5-O-(1-Carboxyvinyl)-3-phosphoshikimate (R03460, EC 2.5.1.19). Catalysed by 3-phosphoshikimate 1-carboxyvinyltransferase: aroA (XNC1_1563), aroA (XNC1_3578).
7. 5-O-(1-Carboxyvinyl)-3-phosphoshikimate <=> Chorismate. 5-O-(1-Carboxyvinyl)-3-phosphoshikimate <=> Chorismate + Orthophosphate (R01714, EC 4.2.3.5). Catalysed by chorismate synthase: aroC (XNC1_3183).

## Reaction sequence 9
1. Chorismate <=> Anthranilate. Chorismate + Ammonia <=> Anthranilate + Pyruvate + H2O (R00985, EC 4.1.3.27). Catalysed by anthranilate synthase component I: trpE (XNC1_2433); anthranilate synthase component II: trpG (XNC1_2434); anthranilate synthase/phosphoribosyltransferase: trpD (XNC1_2435). Alternatively: Chorismate + L-Glutamine <=> Anthranilate + Pyruvate + L-Glutamate (R00986, EC 4.1.3.27). Catalysed by anthranilate synthase component I: trpE; anthranilate synthase component II: trpG; anthranilate synthase/phosphoribosyltransferase: trpD.
2. Anthranilate <=> N-(5-Phospho-D-ribosyl)anthranilate. N-(5-Phospho-D-ribosyl)anthranilate + Diphosphate <=> Anthranilate + 5-Phospho-alpha-D-ribose 1-diphosphate (R01073, EC 2.4.2.18). Catalysed by anthranilate synthase/phosphoribosyltransferase: trpD.
3. N-(5-Phospho-D-ribosyl)anthranilate <=> 1-(2-Carboxyphenylamino)-1-deoxy-D-ribulose 5-phosphate (R03509, EC 5.3.1.24). Catalysed by indole-3-glycerol phosphate synthase / phosphoribosylanthranilate isomerase: trpC (XNC1_2436); phosphoribosyl isomerase A: XNC1_2201.
4. 1-(2-Carboxyphenylamino)-1-deoxy-D-ribulose 5-phosphate <=> Indoleglycerol phosphate. 1-(2-Carboxyphenylamino)-1-deoxy-D-ribulose 5-phosphate <=> Indoleglycerol phosphate + CO2 + H2O (R03508, EC 4.1.1.48). Catalysed by indole-3-glycerol phosphate synthase / phosphoribosylanthranilate isomerase: trpC.
5. Indoleglycerol phosphate <=> L-Tryptophan. L-Serine + Indoleglycerol phosphate <=> L-Tryptophan + D-Glyceraldehyde 3-phosphate + H2O (R02722, EC 4.2.1.20). Catalysed by tryptophan synthase alpha chain: trpA (XNC1_2438); tryptophan synthase beta chain: trpB (XNC1_2437).

## Reaction sequence 10
1. Acetyl-CoA + Oxaloacetate <=> Citrate. Citrate + CoA <=> Acetyl-CoA + H2O + Oxaloacetate (R00351, EC 2.3.3.1, 2.3.3.5). Catalysed by citrate synthase: gltA (XNC1_1404); 2-methylcitrate synthase: prpC (XNC1_1229).
2. Citrate <=> cis-Aconitate. Citrate <=> cis-Aconitate + H2O (R01325, EC 4.2.1.3). Catalysed by aconitate hydratase: acnA (XNC1_2415); aconitate hydratase 2 / 2-methylisocitrate dehydratase: acnB (XNC1_1090).
3. cis-Aconitate <=> Isocitrate. Isocitrate <=> cis-Aconitate + H2O (R01900, EC 4.2.1.3). Catalysed by aconitate hydratase: acnA; aconitate hydratase 2 / 2-methylisocitrate dehydratase: acnB.
4. Isocitrate <=> Glyoxylate. Isocitrate <=> Succinate + Glyoxylate (R00479, EC 4.1.3.1). Catalysed by isocitrate/methylisocitrate lyase: aceA (XNC1_3949).
5. Acetyl-CoA + Glyoxylate <=> (S)-Malate. (S)-Malate + CoA <=> Acetyl-CoA + H2O + Glyoxylate (R00472, EC 2.3.3.9). Catalysed by malate synthase: aceB (XNC1_3950).
6. (S)-Malate <=> Oxaloacetate. (S)-Malate + NAD+ <=> Oxaloacetate + NADH + H+ (R00342, EC 1.1.1.37). Catalysed by malate dehydrogenase: mdh (XNC1_0485).

## Reaction sequence 11
1. L-Aspartate <=> 4-Phospho-L-aspartate. ATP + L-Aspartate <=> ADP + 4-Phospho-L-aspartate (R00480, EC 2.7.2.4). Catalysed by aspartate kinase: lysC (XNC1_3941); bifunctional aspartokinase / homoserine dehydrogenase 1: thrA (XNC1_0692); bifunctional aspartokinase / homoserine dehydrogenase 2: metL (XNC1_0228).
2. 4-Phospho-L-aspartate <=> L-Aspartate 4-semialdehyde. L-Aspartate 4-semialdehyde + Orthophosphate + NADP+ <=> 4-Phospho-L-aspartate + NADPH + H+ (R02291, EC 1.2.1.11). Catalysed by aspartate-semialdehyde dehydrogenase: asd (XNC1_0007).
3. L-Aspartate 4-semialdehyde <=> L-Homoserine. L-Homoserine + NAD+ <=> L-Aspartate 4-semialdehyde + NADH + H+ (R01773, EC 1.1.1.3). Catalysed by bifunctional aspartokinase / homoserine dehydrogenase 1: thrA; bifunctional aspartokinase / homoserine dehydrogenase 2: metL. Alternatively: L-Homoserine + NADP+ <=> L-Aspartate 4-semialdehyde + NADPH + H+ (R01775, EC 1.1.1.3). Catalysed by bifunctional aspartokinase / homoserine dehydrogenase 1: thrA; bifunctional aspartokinase / homoserine dehydrogenase 2: metL.
4. L-Homoserine <=> O-Phospho-L-homoserine. ATP + L-Homoserine <=> ADP + O-Phospho-L-homoserine (R01771, EC 2.7.1.39). Catalysed by homoserine kinase: thrB (XNC1_0693).
5. O-Phospho-L-homoserine <=> L-Threonine. O-Phospho-L-homoserine + H2O <=> L-Threonine + Orthophosphate (R01466, EC 4.2.3.1). Catalysed by threonine synthase: thrC (XNC1_0694).

## Reaction sequence 12
1. 3-Methyl-2-oxobutanoic acid + Acetyl-CoA <=> alpha-Isopropylmalate. alpha-Isopropylmalate + CoA <=> Acetyl-CoA + 3-Methyl-2-oxobutanoic acid + H2O (R01213, EC 2.3.3.13). Catalysed by 2-isopropylmalate synthase: leuA (XNC1_1041).
2. alpha-Isopropylmalate <=> (2R,3S)-3-Isopropylmalate. alpha-Isopropylmalate <=> 2-Isopropylmaleate + H2O (R03968, EC 4.2.1.33). Catalysed by 3-isopropylmalate/(R)-2-methylmalate dehydratase large subunit: leuC (XNC1_3115); 3-isopropylmalate/(R)-2-methylmalate dehydratase small subunit: XNC1_3114. Then: (2R,3S)-3-Isopropylmalate <=> 2-Isopropylmaleate + H2O (R04001, EC 4.2.1.33). Catalysed by 3-isopropylmalate/(R)-2-methylmalate dehydratase large subunit: leuC; 3-isopropylmalate/(R)-2-methylmalate dehydratase small subunit: XNC1_3114.
3. (2R,3S)-3-Isopropylmalate => 4-Methyl-2-oxopentanoate. (2R,3S)-3-Isopropylmalate + NAD+ <=> (2S)-2-Isopropyl-3-oxosuccinate + NADH + H+ (R04426, EC 1.1.1.85). Catalysed by 3-isopropylmalate dehydrogenase: leuB (XNC1_1040). Then: 4-Methyl-2-oxopentanoate + CO2 <=> (2S)-2-Isopropyl-3-oxosuccinate (R01652). Non-enzymatic.

## Reaction sequence 13
1. Chorismate <=> Prephenate (R01715, EC 5.4.99.5). Catalysed by chorismate mutase / prephenate dehydratase: pheA (XNC1_1276); chorismate mutase / prephenate dehydrogenase: tyrA (XNC1_1275).
2. Prephenate <=> Phenylpyruvate. Prephenate <=> Phenylpyruvate + H2O + CO2 (R01373, EC 4.2.1.51). Catalysed by chorismate mutase / prephenate dehydratase: pheA.

Name of this pathway: Biosynthesis of secondary metabolites - Xenorhabdus nematophila ATCC 19061
KEGG pathway xne01110
Class: Pathway map
